SRR9206274.asm1 (Gibbons-Lab/2021_microbiome_course_data): Purine and Pyrimidine Biosynthesis
Organism: an organism or community that the file does not name
28 reactions and 32 genes.
The model file names no subsystems; reactions are grouped by the subsystem or pathway that their identifiers have in BiGG, VMH, KEGG or MetaCyc, so a group may be only a fragment of its pathway.

1. Adenylosuccinate synthase, EC 6.3.4.4
   L-Aspartate + GTP + IMP → N6-(1,2-Dicarboxyethyl)-AMP + GDP + 2 H+ + Phosphate  (cytosol)
   Genes: k141_119_70
   Rhea 15753, 15754; KEGG R01135; MetaNetX MNXR95495

2. Adenylsuccinate lyase, EC 4.3.2.2
   N6-(1,2-Dicarboxyethyl)-AMP ⇌ AMP + Fumarate  (cytosol)
   Genes: k141_136_108
   Rhea 16853, 16854; KEGG R01083; MetaNetX MNXR95493

3. Adenylosuccinate lyase, EC 4.3.2.2
   (S)-2-[5-Amino-1-(5-phospho-D-ribosyl)imidazole-4-carboxamido]succinate ⇌ 5-Amino-1-(5-Phospho-D-ribosyl)imidazole-4-carboxamide + Fumarate  (cytosol)
   Genes: k141_136_108
   Rhea 23920, 23921; KEGG R04559; MetaNetX MNXR108966

4. Phosphoribosylaminoimidazolecarboxamide formyltransferase, EC 2.1.2.3
   10-Formyltetrahydrofolate + 5-Amino-1-(5-Phospho-D-ribosyl)imidazole-4-carboxamide ⇌ 5-Formamido-1-(5-phospho-D-ribosyl)imidazole-4-carboxamide + 5,6,7,8-Tetrahydrofolate  (cytosol)
   Genes: k141_113_88 or k141_125_32
   Rhea 22192, 22193; KEGG R04560; MetaNetX MNXR95639

5. IMP cyclohydrolase, EC 2.1.2.3, 3.5.4.10
   H2O + IMP ⇌ 5-Formamido-1-(5-phospho-D-ribosyl)imidazole-4-carboxamide  (cytosol)
   Genes: k141_113_88 or k141_125_32
   Rhea 18445, 18446; KEGG R01127; MetaNetX MNXR100783

6. Phosphoribosylglycinamide formyltransferase, EC 2.1.2.2
   10-Formyltetrahydrofolate + N1-(5-Phospho-D-ribosyl)glycinamide ⇌ N2-Formyl-N1-(5-phospho-D-ribosyl)glycinamide + H+ + 5,6,7,8-Tetrahydrofolate  (cytosol)
   Genes: k141_108_17 or k141_110_15 or k141_14_25
   Rhea 15053, 15054; KEGG R04325; MetaNetX MNXR99623

7. Phosphoribosylformylglycinamidine synthase, EC 6.3.5.3
   ATP + N2-Formyl-N1-(5-phospho-D-ribosyl)glycinamide + L-Glutamine + H2O → ADP + 2-(Formamido)-N1-(5-phospho-D-ribosyl)acetamidine + L-Glutamate + 2 H+ + Phosphate  (cytosol)
   Genes: k141_59_21
   Rhea 17129, 17130; MetaNetX MNXR138721

8. Phosphoribosylaminoimidazole synthase, EC 6.3.3.1
   ATP + 2-(Formamido)-N1-(5-phospho-D-ribosyl)acetamidine → ADP + 5-amino-1-(5-phospho-D-ribosyl)imidazole + H+ + Phosphate  (cytosol)
   Genes: k141_14_25
   Rhea 23032, 23033; MetaNetX MNXR138720

9. Phosphoribosylaminoimidazole carboxylase, EC 6.3.4.18
   5-amino-1-(5-phospho-D-ribosyl)imidazole + ATP + Bicarbonate → 5-phosphoribosyl-5-carboxyaminoimidazole + ADP + H+ + Phosphate  (cytosol)
   Genes: k141_108_17 or k141_109_30
   Rhea 19317, 19318; MetaNetX MNXR95644

10. Phosphoribosylaminoimidazole carboxylase (mutase rxn), EC 5.4.99.18
   5-amino-1-(5-phospho-D-ribosyl)imidazole-4-carboxylate ⇌ 5-phosphoribosyl-5-carboxyaminoimidazole  (cytosol)
   Genes: k141_109_30
   Rhea 13193, 13194; KEGG R07405; MetaNetX MNXR95645

11. Fumarate dependent DHORD, EC 1.3.98.1
   (S)-Dihydroorotate + Fumarate → Orotate + Succinate  (cytosol)
   Genes: k141_108_8 or k141_132_26 or k141_133_301
   Rhea 30059, 30060; KEGG R01867; MetaNetX MNXR97425

12. Orotate phosphoribosyltransferase, EC 2.4.2.10
   Orotidine 5'-phosphate + Diphosphate ⇌ Orotate + 5-Phospho-alpha-D-ribose 1-diphosphate  (cytosol)
   Genes: k141_40_252
   Rhea 10380, 10381; KEGG R01870; MetaNetX MNXR102231

13. Glutamine phosphoribosyldiphosphate amidotransferase, EC 2.4.2.14
   L-Glutamine + H2O + 5-Phospho-alpha-D-ribose 1-diphosphate → L-Glutamate + Diphosphate + 5-Phospho-beta-D-ribosylamine  (cytosol)
   Genes: k141_113_56 or k141_48_122
   Rhea 14905, 14906; KEGG R01072; MetaNetX MNXR100287

14. Phosphoribosylglycinamide synthase, EC 6.3.4.13
   ATP + Glycine + 5-Phospho-beta-D-ribosylamine ⇌ ADP + N1-(5-Phospho-D-ribosyl)glycinamide + H+ + Phosphate  (cytosol)
   Genes: k141_14_25
   KEGG R04144; MetaNetX MNXR103139

15. GAR transformylase-T, EC 2.1.2.-
   ATP + Formate + N1-(5-Phospho-D-ribosyl)glycinamide → ADP + N2-Formyl-N1-(5-phospho-D-ribosyl)glycinamide + H+ + Phosphate  (cytosol)
   Genes: k141_108_17 or k141_110_15
   Rhea 24829, 24830; KEGG R06974; MetaNetX MNXR100042

16. Aspartate carbamoyltransferase, EC 2.1.3.2
   L-Aspartate + Carbamoyl phosphate → N-Carbamoyl-L-aspartate + H+ + Phosphate  (cytosol)
   Genes: k141_108_54 or k141_113_54 or (k141_108_53 and k141_108_54) or (k141_108_54 and k141_133_167)
   Rhea 20013, 20014; KEGG R01397; MetaNetX MNXR96080

17. Dihydroorotase, EC 3.5.2.3
   (S)-Dihydroorotate + H2O ⇌ N-Carbamoyl-L-aspartate + H+  (cytosol)
   Genes: k141_113_54 or k141_124_1 or k141_133_167
   Rhea 24296, 24297; KEGG R01993; MetaNetX MNXR97428

18. CTP synthase (glutamine), EC 6.3.4.2
   ATP + L-Glutamine + H2O + UTP → ADP + CTP + L-Glutamate + 2 H+ + Phosphate  (cytosol)
   Genes: k141_113_21
   Rhea 26426, 26427; KEGG R00573; MetaNetX MNXR96945

19. Dihydoorotic acid dehydrogenase (quinone8)
   (S)-Dihydroorotate + Ubiquinone-8 → Orotate + Ubiquinol-8  (cytosol)
   Genes: k141_108_8 or k141_132_25 or (k141_132_25 and k141_132_26)
   Rhea 28687, 28688; MetaNetX MNXR97418

20. Dihydroorotic acid (menaquinone-8)
   (S)-Dihydroorotate + Menaquinone 8 → Menaquinol 8 + Orotate  (cytosol)
   Genes: k141_108_8 or (k141_132_25 and k141_132_26)
   Rhea 29199, 29200; MetaNetX MNXR97421

21. Dihydoorotic acid dehydrogenase  irreversible, EC 1.3.99.11
   (S)-Dihydroorotate + O2 → Hydrogen peroxide + Orotate  (cytosol)
   Genes: k141_132_26 or (k141_132_25 and k141_132_26)
   Rhea 15441, 15442; MetaNetX MNXR97426

22. IMP dehydrogenase, EC 1.1.1.205
   H2O + IMP + NAD+ → H+ + NADH + Xanthosine 5'-phosphate  (cytosol)
   Genes: k141_131_28 or k141_136_56
   Rhea 11708, 11709; KEGG R01130; MetaNetX MNXR100830

23. GMP synthase, EC 6.3.5.2
   ATP + Ammonium + Xanthosine 5'-phosphate → AMP + GMP + 2 H+ + Diphosphate  (cytosol)
   Genes: k141_133_239 or k141_36_135
   Rhea 18301, 18302; KEGG R01230; MetaNetX MNXR100383

24. Guanylate kinase  GMPdATP, EC 2.7.4.8
   DATP + GMP ⇌ DADP + GDP  (cytosol)
   Genes: k141_131_178
   MetaNetX MNXR100145

25. GMP synthase, EC 6.3.5.2
   ATP + L-Glutamine + H2O + Xanthosine 5'-phosphate → AMP + L-Glutamate + GMP + 2 H+ + Diphosphate  (cytosol)
   Genes: k141_133_239 or k141_36_135
   Rhea 11680, 11681; KEGG R01231; MetaNetX MNXR100384

26. Orotidine-5'-phosphate decarboxylase, EC 4.1.1.23
   H+ + Orotidine 5'-phosphate → CO2 + UMP  (cytosol)
   Genes: k141_38_84
   Rhea 11596, 11597; KEGG R00965; MetaNetX MNXR102190

27. Phosphoribosylaminoimidazolesuccinocarboxamide synthase, EC 6.3.2.6
   5-amino-1-(5-phospho-D-ribosyl)imidazole-4-carboxylate + L-Aspartate + ATP → (S)-2-[5-Amino-1-(5-phospho-D-ribosyl)imidazole-4-carboxamido]succinate + ADP + H+ + Phosphate  (cytosol)
   Genes: k141_38_92
   Rhea 22628, 22629; KEGG R04591; MetaNetX MNXR108987

28. YUMP synthetase
   Alpha-D-Ribose 5-phosphate + Uracil ⇌ H2O + Pseudouridine 5 phosphate  (cytosol)
   Genes: k141_11_22 or (k141_136_109 and k141_40_232)
   MetaNetX MNXR103310

Genes: k141_136_108, k141_119_70, k141_113_88, k141_125_32, k141_108_17, k141_109_30, k141_108_54, k141_113_54, k141_108_53, k141_133_167, k141_113_21, k141_108_8, k141_132_25, k141_132_26, k141_133_301, k141_124_1, k141_110_15, k141_14_25, k141_131_178, k141_113_56, k141_48_122, k141_133_239, k141_36_135, k141_131_28, k141_136_56, k141_38_84, k141_40_252, k141_38_92, k141_59_21, k141_11_22, k141_136_109, k141_40_232